C_beijerinckii_13821 (DriesClose/Validation-PaRMMoSaHN): pyruvate fermentation to (R)-acetoin I
Organism: an organism or community that the file does not name
8 reactions and 9 genes.

1. (R)-Acetoin:NAD+ oxidoreductase, EC 1.1.1.303
   NAD + (-)-acetoin ⇌ H+ + NADH + DTYL  (cytosol)
   Genes: EGBHEG_07825 or EGBHEG_20870 or EGBHEG_25660

2. pyruvate:pyruvate acetaldehydetransferase (decarboxylating), EC 2.2.1.6, 4.1.3.18
   H+ + 2 Pyruvate → CO2 + ALCTT  (cytosol)
   Genes: (EGBHEG_04425 or EGBHEG_04925 or EGBHEG_05630 or EGBHEG_09930 or EGBHEG_23935) and EGBHEG_23960
   KEGG R00006; MetaNetX MNXR106335

3. 2-Acetolactate pyruvate-lyase (carboxylating), EC 2.2.1.6, 4.1.3.18
   ALCTT + TPP ⇌ Pyruvate + 2-Hydroxyethyl-ThPP  (cytosol)
   Genes: (EGBHEG_04425 or EGBHEG_04925 or EGBHEG_05630 or EGBHEG_09930 or EGBHEG_23935) and EGBHEG_23960
   KEGG R03050; MetaNetX MNXR107912

4. pyruvate:thiamin diphosphate acetaldehydetransferase (decarboxylating), EC 2.2.1.6, 4.1.3.18
   H+ + Pyruvate + TPP → CO2 + 2-Hydroxyethyl-ThPP  (cytosol)
   Genes: (EGBHEG_04425 or EGBHEG_04925 or EGBHEG_05630 or EGBHEG_09930 or EGBHEG_23935) and EGBHEG_23960
   KEGG R00014; MetaNetX MNXR102428

5. (S)-2-Aceto-2-hydroxybutanoate pyruvate-lyase (carboxylating), EC 2.2.1.6, 4.1.3.18
   2-Hydroxyethyl-ThPP + 2-Oxobutyrate ⇌ TPP + 2-Aceto-2-hydroxybutanoate  (cytosol)
   Genes: (EGBHEG_04425 or EGBHEG_04925 or EGBHEG_05630 or EGBHEG_09930 or EGBHEG_23935) and EGBHEG_23960

6. (S)-2-Acetolactate pyruvate-lyase (carboxylating), EC 2.2.1.6, 4.1.3.18
   TPP + (2S)-2-hydroxy-2-methyl-3-oxobutanoate ⇌ Pyruvate + 2-Hydroxyethyl-ThPP  (cytosol)
   Genes: (EGBHEG_04425 or EGBHEG_04925 or EGBHEG_05630 or EGBHEG_09930 or EGBHEG_23935) and EGBHEG_23960

7. pyruvate:2-oxobutanoate acetaldehydetransferase (decarboxylating), EC 2.2.1.6, 4.1.3.18
   H+ + Pyruvate + 2-Oxobutyrate → CO2 + 2-Aceto-2-hydroxybutanoate  (cytosol)
   Genes: (EGBHEG_04425 or EGBHEG_04925 or EGBHEG_05630 or EGBHEG_09930 or EGBHEG_23935) and EGBHEG_23960

8. pyruvate:pyruvate acetaldehydetransferase (decarboxylating), EC 2.2.1.6, 4.1.3.18
   H+ + 2 Pyruvate → CO2 + (2S)-2-hydroxy-2-methyl-3-oxobutanoate  (cytosol)
   Genes: (EGBHEG_04425 or EGBHEG_04925 or EGBHEG_05630 or EGBHEG_09930 or EGBHEG_23935) and EGBHEG_23960

Genes: EGBHEG_04425, EGBHEG_04925, EGBHEG_05630, EGBHEG_09930, EGBHEG_23935, EGBHEG_23960, EGBHEG_07825, EGBHEG_20870, EGBHEG_25660